bin.8.strict (franciscozorrilla/metaGEM): Galactose metabolism
Organism: an organism or community that the file does not name
4 reactions and 1 gene.
The model file names no subsystems; reactions are grouped by the subsystem or pathway that their identifiers have in BiGG, VMH, KEGG or MetaCyc, so a group may be only a fragment of its pathway.

1. Galactose 1 phosphate uridylyltransferase (GALT), EC 2.7.7.64
   Alpha-D-Galactose 1-phosphate + H+ + UTP ⇌ Diphosphate + UDPgalactose  (cytosol)

2. Raffinose galactohydrolase (RAFGH), EC 3.2.1.22
   H2O + Raffinose → D-Galactose + Sucrose  (cytosol)
   Genes: NODE_129_length_1417_cov_2_664464

3. Beta-glucuronidase (tryptophanyl) (GLCAASE3)
   H2O + Tryptophanyl-beta-D-glucuronide → D-Glucuronate + H+ + L-Tryptophan  (cytosol)

4. Glucuronosyltransferase (tryptophanyl) (GLCURT)
   L-Tryptophan + UDP-D-glucuronate ⇌ UDP + Tryptophanyl-beta-D-glucuronide  (cytosol)